# Oxidative phosphorylation - Klebsiella variicola KP5-1
KEGG pathway kpk00190
Organism: Klebsiella variicola KP5-1 (Prokaryotes > Bacteria > Enterobacteria > Klebsiella)
The steps and any description are KEGG's general ones. This genome's genes are matched to them by orthology.
Class: Metabolism > Energy metabolism

[Reactions]
Succinate + Quinone => Fumarate + Hydroquinone. Quinone + Succinate <=> Hydroquinone + Fumarate (R02164, EC 1.3.5.1). Catalysed by succinate dehydrogenase flavoprotein subunit: sdhA (A593_18140); succinate dehydrogenase iron-sulfur subunit: sdhB (A593_18145); succinate dehydrogenase cytochrome b subunit: sdhC (A593_18130); succinate dehydrogenase membrane anchor subunit: sdhD (A593_18135); succinate dehydrogenase flavoprotein subunit: A593_12835; succinate dehydrogenase iron-sulfur subunit: A593_12830; succinate dehydrogenase subunit C: A593_12825; succinate dehydrogenase subunit D: A593_12820.
Ubiquinone + NADH + H+ => Ubiquinol + NAD+. Ubiquinone + NADH + H+ + 4 H+ <=> Ubiquinol + NAD+ + 4 H+ (R11945, EC 7.1.1.2). Catalysed by NADH-quinone oxidoreductase subunit A: A593_03255; NADH-quinone oxidoreductase subunit B: A593_03250; NADH-quinone oxidoreductase subunit E: A593_03240; NADH-quinone oxidoreductase subunit F: A593_03235; NADH-quinone oxidoreductase subunit G: A593_03230; NADH-quinone oxidoreductase subunit H: A593_03225; NADH-quinone oxidoreductase subunit I: A593_03220; NADH-quinone oxidoreductase subunit J: A593_03215; NADH-quinone oxidoreductase subunit K: A593_03210; NADH-quinone oxidoreductase subunit L: A593_03205; NADH-quinone oxidoreductase subunit M: A593_03200; NADH-quinone oxidoreductase subunit N: A593_03195; NADH-quinone oxidoreductase subunit C/D: A593_03245.

[Other genes on the map]
A593_20030: NADH dehydrogenase [K03885; EC 1.6.5.9]
A593_16335: protoheme IX farnesyltransferase [K02257; EC 2.5.1.141]
A593_16340: cytochrome o ubiquinol oxidase subunit IV [K02300]
A593_16345: cytochrome o ubiquinol oxidase subunit III [K02299]
A593_16350: cytochrome o ubiquinol oxidase subunit I [K02298; EC 7.1.1.3]
A593_16355: cytochrome o ubiquinol oxidase subunit II [K02297; EC 7.1.1.3]
A593_20290: cytochrome D ubiquinol oxidase subunit I [K00425; EC 7.1.1.7]
A593_24520: cytochrome D ubiquinol oxidase subunit I [K00425; EC 7.1.1.7]
A593_18170: cytochrome d terminal oxidase subunit 1 [K00425; EC 7.1.1.7]
A593_20295: ubiquinol oxidase subunit II [K00426; EC 7.1.1.7]
A593_24525: ubiquinol oxidase subunit II [K00426; EC 7.1.1.7]
A593_18175: cytochrome d ubiquinol oxidase subunit 2 [K00426; EC 7.1.1.7]
A593_10830: ATP F0F1 synthase subunit alpha [K02111; EC 7.1.2.2, 7.2.2.1]
A593_10820: ATP synthase F0F1 subunit beta [K02112; EC 7.1.2.2, 7.2.2.1]
A593_10825: ATP F0F1 synthase subunit gamma [K02115]
A593_10835: ATP F0F1 synthase subunit delta [K02113]
atpC (A593_10815): ATP synthase F0F1 subunit epsilon [K02114]
A593_10850: ATP synthase F0F1 subunit A [K02108]
A593_10840: ATP F0F1 synthase subunit B [K02109]
A593_10845: ATP F0F1 synthase subunit C [K02110]
A593_24120: potassium ABC transporter ATPase [K01507; EC 3.6.1.1]
A593_13180: inorganic pyrophosphatase [K01507; EC 3.6.1.1]
A593_26160: inorganic pyrophosphatase [K15986; EC 3.6.1.1]
A593_04390: polyphosphate kinase [K00937; EC 2.7.4.1]
A593_24170: polyphosphate kinase [K22468; EC 2.7.4.34]

[Modules complete in this genome]
Fumarate reductase, prokaryotes (M00150)
NADH:quinone oxidoreductase, prokaryotes (M00144)
Succinate dehydrogenase, prokaryotes (M00149)
Cytochrome o ubiquinol oxidase (M00417)
F-type ATPase, prokaryotes and chloroplasts (M00157)
